Reactions with no subsystem in Homo sapiens (part 57 of 103)
Subsystem of ecHuman-isozyme (HanhanXioyoge/ECOMAP), a genome-scale metabolic model of Homo sapiens. It holds 23914 reactions and 2328 genes.

13497. MAR01140_EXP_1, EC 1.14.13.30
   20-dihydroxy-LTB4 + H+ + NADPH + O2 → 20-trihydroxy-LTB4 + H2O + NADP+  (endoplasmic reticulum)
   Genes: CYP4F11

13498. (reversible)
   20-trihydroxy-LTB4 → 20-COOH-LTB4 + H+ + H2O  (endoplasmic reticulum)

13499. MAR01142
   20-COOH-LTB4 + H+ + H2O → 20-trihydroxy-LTB4  (endoplasmic reticulum)

13500. MAR01250_EXP_1, EC 6.2.1.3
   20-COOH-LTB4 + ATP + CoA → 20-CoA-20-oxo-LTB4 + AMP + PPi  (endoplasmic reticulum)
   Genes: ACSL4

13501. MAR01250_EXP_2, EC 6.2.1.3
   20-COOH-LTB4 + ATP + CoA → 20-CoA-20-oxo-LTB4 + AMP + PPi  (endoplasmic reticulum)
   Genes: ACSBG1

13502. MAR01250_EXP_3, EC 6.2.1.3
   20-COOH-LTB4 + ATP + CoA → 20-CoA-20-oxo-LTB4 + AMP + PPi  (endoplasmic reticulum)
   Genes: ACSL3

13503. MAR01250_EXP_4, EC 6.2.1.3
   20-COOH-LTB4 + ATP + CoA → 20-CoA-20-oxo-LTB4 + AMP + PPi  (endoplasmic reticulum)
   Genes: ACSBG2

13504. MAR01250_EXP_5, EC 6.2.1.3
   20-COOH-LTB4 + ATP + CoA → 20-CoA-20-oxo-LTB4 + AMP + PPi  (endoplasmic reticulum)
   Genes: SLC27A2

13505. MAR01250_EXP_6, EC 6.2.1.3
   20-COOH-LTB4 + ATP + CoA → 20-CoA-20-oxo-LTB4 + AMP + PPi  (endoplasmic reticulum)
   Genes: ACSL1

13506. MAR01250_EXP_7, EC 6.2.1.3
   20-COOH-LTB4 + ATP + CoA → 20-CoA-20-oxo-LTB4 + AMP + PPi  (endoplasmic reticulum)
   Genes: ACSL6

13507. MAR01250_EXP_8, EC 6.2.1.3
   20-COOH-LTB4 + ATP + CoA → 20-CoA-20-oxo-LTB4 + AMP + PPi  (endoplasmic reticulum)
   Genes: ACSL5

13508. MAR01140_EXP_2, EC 1.14.13.30
   20-dihydroxy-LTB4 + H+ + NADPH + O2 → 20-trihydroxy-LTB4 + H2O + NADP+  (endoplasmic reticulum)
   Genes: CYP4F22

13509. MAR01140_EXP_3, EC 1.14.13.30
   20-dihydroxy-LTB4 + H+ + NADPH + O2 → 20-trihydroxy-LTB4 + H2O + NADP+  (endoplasmic reticulum)
   Genes: CYP4F2

13510. MAR01140_EXP_4, EC 1.14.13.30
   20-dihydroxy-LTB4 + H+ + NADPH + O2 → 20-trihydroxy-LTB4 + H2O + NADP+  (endoplasmic reticulum)
   Genes: CYP4F8

13511. MAR01140_EXP_5, EC 1.14.13.30
   20-dihydroxy-LTB4 + H+ + NADPH + O2 → 20-trihydroxy-LTB4 + H2O + NADP+  (endoplasmic reticulum)
   Genes: CYP4F3

13512. (6Z,8E,10E,14Z)-(5S,12R)-5,12-dihydroxyicosa-6,8,10,14-tetraenoate,[reduced NADPH---hemoprotein reductase]:oxygen oxidoreductase (20-hydroxylating), EC 1.14.13.30
   20-OH-LTB4 + H+ + NADPH + O2 → 20-dihydroxy-LTB4 + H2O + NADP+  (endoplasmic reticulum)
   Genes: CYP4F22

13513. (6Z,8E,10E,14Z)-(5S,12R)-5,12-dihydroxyicosa-6,8,10,14-tetraenoate,[reduced NADPH---hemoprotein reductase]:oxygen oxidoreductase (20-hydroxylating), EC 1.14.13.30
   20-OH-LTB4 + H+ + NADPH + O2 → 20-dihydroxy-LTB4 + H2O + NADP+  (endoplasmic reticulum)
   Genes: CYP4F2

13514. (6Z,8E,10E,14Z)-(5S,12R)-5,12-dihydroxyicosa-6,8,10,14-tetraenoate,[reduced NADPH---hemoprotein reductase]:oxygen oxidoreductase (20-hydroxylating), EC 1.14.13.30
   20-OH-LTB4 + H+ + NADPH + O2 → 20-dihydroxy-LTB4 + H2O + NADP+  (endoplasmic reticulum)
   Genes: CYP4F8

13515. (6Z,8E,10E,14Z)-(5S,12R)-5,12-dihydroxyicosa-6,8,10,14-tetraenoate,[reduced NADPH---hemoprotein reductase]:oxygen oxidoreductase (20-hydroxylating), EC 1.14.13.30
   20-OH-LTB4 + H+ + NADPH + O2 → 20-dihydroxy-LTB4 + H2O + NADP+  (endoplasmic reticulum)
   Genes: CYP4F3

13516. Cytochrome P450 Leukotriene B4
   20-OH-LTB4 + NADPH + 1.5 O2 → 20-COOH-LTB4 + 2 H2O + NADP+  (endoplasmic reticulum)

13517. MAR08561
   20-OH-LTB4 + O2 → 20-COOH-LTB4 + H+ + H2O  (endoplasmic reticulum)

13518. (6Z,8E,10E,14Z)-(5S,12R)-5,12-dihydroxyicosa-6,8,10,14-tetraenoate,[reduced NADPH---hemoprotein reductase]:oxygen oxidoreductase (20-hydroxylating), EC 1.14.13.30
   H+ + leukotriene B4 + NADPH + O2 → 20-OH-LTB4 + H2O + NADP+  (endoplasmic reticulum)
   Genes: CYP4F22

13519. (6Z,8E,10E,14Z)-(5S,12R)-5,12-dihydroxyicosa-6,8,10,14-tetraenoate,[reduced NADPH---hemoprotein reductase]:oxygen oxidoreductase (20-hydroxylating), EC 1.14.13.30
   H+ + leukotriene B4 + NADPH + O2 → 20-OH-LTB4 + H2O + NADP+  (endoplasmic reticulum)
   Genes: CYP4F2

13520. (6Z,8E,10E,14Z)-(5S,12R)-5,12-dihydroxyicosa-6,8,10,14-tetraenoate,[reduced NADPH---hemoprotein reductase]:oxygen oxidoreductase (20-hydroxylating), EC 1.14.13.30
   H+ + leukotriene B4 + NADPH + O2 → 20-OH-LTB4 + H2O + NADP+  (endoplasmic reticulum)
   Genes: CYP4F8

13521. (6Z,8E,10E,14Z)-(5S,12R)-5,12-dihydroxyicosa-6,8,10,14-tetraenoate,[reduced NADPH---hemoprotein reductase]:oxygen oxidoreductase (20-hydroxylating), EC 1.14.13.30
   H+ + leukotriene B4 + NADPH + O2 → 20-OH-LTB4 + H2O + NADP+  (endoplasmic reticulum)
   Genes: CYP4F3

13522. Leukotriene-B4 20-Monooxygenase, EC 1.14.13.30
   H+ + leukotriene B4 + NADPH + O2 → 5,12,20-TriHETE + H2O + NADP+  (endoplasmic reticulum)
   Genes: CYP4F22

13523. Leukotriene-B4 20-Monooxygenase, EC 1.14.13.30
   H+ + leukotriene B4 + NADPH + O2 → 5,12,20-TriHETE + H2O + NADP+  (endoplasmic reticulum)
   Genes: CYP4F2

13524. Leukotriene-B4 20-Monooxygenase, EC 1.14.13.30
   H+ + leukotriene B4 + NADPH + O2 → 5,12,20-TriHETE + H2O + NADP+  (endoplasmic reticulum)
   Genes: CYP4F3

13525. MAR01053_EXP_1, EC 2.5.1.18
   GSH + hepoxilin A3 → hepoxilin A3-c  (endoplasmic reticulum)
   Genes: MGST1

13526. (reversible), EC 2.5.1.18
   hepoxilin A3-c → GSH + hepoxilin A3  (endoplasmic reticulum)
   Genes: MGST1

13527. MAR01053_EXP_10, EC 2.5.1.18
   GSH + hepoxilin A3 → hepoxilin A3-c  (endoplasmic reticulum)
   Genes: MGST3

13528. (reversible), EC 2.5.1.18
   hepoxilin A3-c → GSH + hepoxilin A3  (endoplasmic reticulum)
   Genes: MGST3

13529. MAR01053_EXP_11, EC 2.5.1.18
   GSH + hepoxilin A3 → hepoxilin A3-c  (endoplasmic reticulum)
   Genes: PTGES

13530. (reversible), EC 2.5.1.18
   hepoxilin A3-c → GSH + hepoxilin A3  (endoplasmic reticulum)
   Genes: PTGES

13531. MAR01053_EXP_12, EC 2.5.1.18
   GSH + hepoxilin A3 → hepoxilin A3-c  (endoplasmic reticulum)
   Genes: GSTO1

13532. (reversible), EC 2.5.1.18
   hepoxilin A3-c → GSH + hepoxilin A3  (endoplasmic reticulum)
   Genes: GSTO1

13533. MAR01053_EXP_13, EC 2.5.1.18
   GSH + hepoxilin A3 → hepoxilin A3-c  (endoplasmic reticulum)
   Genes: HPGDS

13534. (reversible), EC 2.5.1.18
   hepoxilin A3-c → GSH + hepoxilin A3  (endoplasmic reticulum)
   Genes: HPGDS

13535. MAR01053_EXP_14, EC 2.5.1.18
   GSH + hepoxilin A3 → hepoxilin A3-c  (endoplasmic reticulum)
   Genes: GSTM4

13536. (reversible), EC 2.5.1.18
   hepoxilin A3-c → GSH + hepoxilin A3  (endoplasmic reticulum)
   Genes: GSTM4

13537. MAR01053_EXP_15, EC 2.5.1.18
   GSH + hepoxilin A3 → hepoxilin A3-c  (endoplasmic reticulum)
   Genes: GSTA4

13538. (reversible), EC 2.5.1.18
   hepoxilin A3-c → GSH + hepoxilin A3  (endoplasmic reticulum)
   Genes: GSTA4

13539. MAR01053_EXP_16, EC 2.5.1.18
   GSH + hepoxilin A3 → hepoxilin A3-c  (endoplasmic reticulum)
   Genes: GSTA3

13540. (reversible), EC 2.5.1.18
   hepoxilin A3-c → GSH + hepoxilin A3  (endoplasmic reticulum)
   Genes: GSTA3

13541. MAR01053_EXP_17, EC 2.5.1.18
   GSH + hepoxilin A3 → hepoxilin A3-c  (endoplasmic reticulum)
   Genes: GSTA5

13542. (reversible), EC 2.5.1.18
   hepoxilin A3-c → GSH + hepoxilin A3  (endoplasmic reticulum)
   Genes: GSTA5

13543. MAR01053_EXP_18, EC 2.5.1.18
   GSH + hepoxilin A3 → hepoxilin A3-c  (endoplasmic reticulum)
   Genes: GSTK1

13544. (reversible), EC 2.5.1.18
   hepoxilin A3-c → GSH + hepoxilin A3  (endoplasmic reticulum)
   Genes: GSTK1

13545. MAR01053_EXP_19, EC 2.5.1.18
   GSH + hepoxilin A3 → hepoxilin A3-c  (endoplasmic reticulum)
   Genes: GSTM2

13546. (reversible), EC 2.5.1.18
   hepoxilin A3-c → GSH + hepoxilin A3  (endoplasmic reticulum)
   Genes: GSTM2

13547. MAR01053_EXP_2, EC 2.5.1.18
   GSH + hepoxilin A3 → hepoxilin A3-c  (endoplasmic reticulum)
   Genes: GSTO2

13548. (reversible), EC 2.5.1.18
   hepoxilin A3-c → GSH + hepoxilin A3  (endoplasmic reticulum)
   Genes: GSTO2

13549. MAR01053_EXP_20, EC 2.5.1.18
   GSH + hepoxilin A3 → hepoxilin A3-c  (endoplasmic reticulum)
   Genes: GSTA1

13550. (reversible), EC 2.5.1.18
   hepoxilin A3-c → GSH + hepoxilin A3  (endoplasmic reticulum)
   Genes: GSTA1

13551. MAR01053_EXP_21, EC 2.5.1.18
   GSH + hepoxilin A3 → hepoxilin A3-c  (endoplasmic reticulum)
   Genes: GSTA2

13552. (reversible), EC 2.5.1.18
   hepoxilin A3-c → GSH + hepoxilin A3  (endoplasmic reticulum)
   Genes: GSTA2

13553. MAR01053_EXP_3, EC 2.5.1.18
   GSH + hepoxilin A3 → hepoxilin A3-c  (endoplasmic reticulum)
   Genes: GSTP1

13554. (reversible), EC 2.5.1.18
   hepoxilin A3-c → GSH + hepoxilin A3  (endoplasmic reticulum)
   Genes: GSTP1

13555. MAR01053_EXP_4, EC 2.5.1.18
   GSH + hepoxilin A3 → hepoxilin A3-c  (endoplasmic reticulum)
   Genes: MGST2

13556. (reversible), EC 2.5.1.18
   hepoxilin A3-c → GSH + hepoxilin A3  (endoplasmic reticulum)
   Genes: MGST2

13557. MAR01053_EXP_5, EC 2.5.1.18
   GSH + hepoxilin A3 → hepoxilin A3-c  (endoplasmic reticulum)
   Genes: GSTZ1

13558. (reversible), EC 2.5.1.18
   hepoxilin A3-c → GSH + hepoxilin A3  (endoplasmic reticulum)
   Genes: GSTZ1

13559. MAR01053_EXP_6, EC 2.5.1.18
   GSH + hepoxilin A3 → hepoxilin A3-c  (endoplasmic reticulum)
   Genes: GSTT2B

13560. (reversible), EC 2.5.1.18
   hepoxilin A3-c → GSH + hepoxilin A3  (endoplasmic reticulum)
   Genes: GSTT2B

13561. MAR01053_EXP_7, EC 2.5.1.18
   GSH + hepoxilin A3 → hepoxilin A3-c  (endoplasmic reticulum)
   Genes: GSTM1

13562. (reversible), EC 2.5.1.18
   hepoxilin A3-c → GSH + hepoxilin A3  (endoplasmic reticulum)
   Genes: GSTM1

13563. MAR01053_EXP_8, EC 2.5.1.18
   GSH + hepoxilin A3 → hepoxilin A3-c  (endoplasmic reticulum)
   Genes: GSTM5

13564. (reversible), EC 2.5.1.18
   hepoxilin A3-c → GSH + hepoxilin A3  (endoplasmic reticulum)
   Genes: GSTM5

13565. MAR01053_EXP_9, EC 2.5.1.18
   GSH + hepoxilin A3 → hepoxilin A3-c  (endoplasmic reticulum)
   Genes: GSTM3

13566. (reversible), EC 2.5.1.18
   hepoxilin A3-c → GSH + hepoxilin A3  (endoplasmic reticulum)
   Genes: GSTM3

13567. (reversible), EC 2.5.1.18
   estrone-2,3-quinone + GSH → 2-hydroxyestrone-1-S-glutathione  (endoplasmic reticulum)
   Genes: MGST1

13568. MAR02070_EXP_1, EC 2.5.1.18
   2-hydroxyestrone-1-S-glutathione → estrone-2,3-quinone + GSH  (endoplasmic reticulum)
   Genes: MGST1

13569. (reversible), EC 2.5.1.18
   estrone-2,3-quinone + GSH → 2-hydroxyestrone-1-S-glutathione  (endoplasmic reticulum)
   Genes: MGST3

13570. MAR02070_EXP_10, EC 2.5.1.18
   2-hydroxyestrone-1-S-glutathione → estrone-2,3-quinone + GSH  (endoplasmic reticulum)
   Genes: MGST3

13571. (reversible), EC 2.5.1.18
   estrone-2,3-quinone + GSH → 2-hydroxyestrone-1-S-glutathione  (endoplasmic reticulum)
   Genes: GSTO1

13572. MAR02070_EXP_11, EC 2.5.1.18
   2-hydroxyestrone-1-S-glutathione → estrone-2,3-quinone + GSH  (endoplasmic reticulum)
   Genes: GSTO1

13573. (reversible), EC 2.5.1.18
   estrone-2,3-quinone + GSH → 2-hydroxyestrone-1-S-glutathione  (endoplasmic reticulum)
   Genes: HPGDS

13574. MAR02070_EXP_12, EC 2.5.1.18
   2-hydroxyestrone-1-S-glutathione → estrone-2,3-quinone + GSH  (endoplasmic reticulum)
   Genes: HPGDS

13575. (reversible), EC 2.5.1.18
   estrone-2,3-quinone + GSH → 2-hydroxyestrone-1-S-glutathione  (endoplasmic reticulum)
   Genes: GSTM4

13576. MAR02070_EXP_13, EC 2.5.1.18
   2-hydroxyestrone-1-S-glutathione → estrone-2,3-quinone + GSH  (endoplasmic reticulum)
   Genes: GSTM4

13577. (reversible), EC 2.5.1.18
   estrone-2,3-quinone + GSH → 2-hydroxyestrone-1-S-glutathione  (endoplasmic reticulum)
   Genes: GSTA4

13578. MAR02070_EXP_14, EC 2.5.1.18
   2-hydroxyestrone-1-S-glutathione → estrone-2,3-quinone + GSH  (endoplasmic reticulum)
   Genes: GSTA4

13579. (reversible), EC 2.5.1.18
   estrone-2,3-quinone + GSH → 2-hydroxyestrone-1-S-glutathione  (endoplasmic reticulum)
   Genes: GSTA3

13580. MAR02070_EXP_15, EC 2.5.1.18
   2-hydroxyestrone-1-S-glutathione → estrone-2,3-quinone + GSH  (endoplasmic reticulum)
   Genes: GSTA3

13581. (reversible), EC 2.5.1.18
   estrone-2,3-quinone + GSH → 2-hydroxyestrone-1-S-glutathione  (endoplasmic reticulum)
   Genes: GSTA5

13582. MAR02070_EXP_16, EC 2.5.1.18
   2-hydroxyestrone-1-S-glutathione → estrone-2,3-quinone + GSH  (endoplasmic reticulum)
   Genes: GSTA5

13583. (reversible), EC 2.5.1.18
   estrone-2,3-quinone + GSH → 2-hydroxyestrone-1-S-glutathione  (endoplasmic reticulum)
   Genes: GSTK1

13584. MAR02070_EXP_17, EC 2.5.1.18
   2-hydroxyestrone-1-S-glutathione → estrone-2,3-quinone + GSH  (endoplasmic reticulum)
   Genes: GSTK1

13585. (reversible), EC 2.5.1.18
   estrone-2,3-quinone + GSH → 2-hydroxyestrone-1-S-glutathione  (endoplasmic reticulum)
   Genes: GSTM2

13586. MAR02070_EXP_18, EC 2.5.1.18
   2-hydroxyestrone-1-S-glutathione → estrone-2,3-quinone + GSH  (endoplasmic reticulum)
   Genes: GSTM2

13587. (reversible), EC 2.5.1.18
   estrone-2,3-quinone + GSH → 2-hydroxyestrone-1-S-glutathione  (endoplasmic reticulum)
   Genes: GSTA1

13588. MAR02070_EXP_19, EC 2.5.1.18
   2-hydroxyestrone-1-S-glutathione → estrone-2,3-quinone + GSH  (endoplasmic reticulum)
   Genes: GSTA1

13589. (reversible), EC 2.5.1.18
   estrone-2,3-quinone + GSH → 2-hydroxyestrone-1-S-glutathione  (endoplasmic reticulum)
   Genes: GSTO2

13590. MAR02070_EXP_2, EC 2.5.1.18
   2-hydroxyestrone-1-S-glutathione → estrone-2,3-quinone + GSH  (endoplasmic reticulum)
   Genes: GSTO2

13591. (reversible), EC 2.5.1.18
   estrone-2,3-quinone + GSH → 2-hydroxyestrone-1-S-glutathione  (endoplasmic reticulum)
   Genes: GSTA2

13592. MAR02070_EXP_20, EC 2.5.1.18
   2-hydroxyestrone-1-S-glutathione → estrone-2,3-quinone + GSH  (endoplasmic reticulum)
   Genes: GSTA2

13593. (reversible), EC 2.5.1.18
   estrone-2,3-quinone + GSH → 2-hydroxyestrone-1-S-glutathione  (endoplasmic reticulum)
   Genes: GSTP1

13594. MAR02070_EXP_3, EC 2.5.1.18
   2-hydroxyestrone-1-S-glutathione → estrone-2,3-quinone + GSH  (endoplasmic reticulum)
   Genes: GSTP1

13595. (reversible), EC 2.5.1.18
   estrone-2,3-quinone + GSH → 2-hydroxyestrone-1-S-glutathione  (endoplasmic reticulum)
   Genes: MGST2

13596. MAR02070_EXP_4, EC 2.5.1.18
   2-hydroxyestrone-1-S-glutathione → estrone-2,3-quinone + GSH  (endoplasmic reticulum)
   Genes: MGST2

13597. (reversible), EC 2.5.1.18
   estrone-2,3-quinone + GSH → 2-hydroxyestrone-1-S-glutathione  (endoplasmic reticulum)
   Genes: GSTZ1

13598. MAR02070_EXP_5, EC 2.5.1.18
   2-hydroxyestrone-1-S-glutathione → estrone-2,3-quinone + GSH  (endoplasmic reticulum)
   Genes: GSTZ1

13599. (reversible), EC 2.5.1.18
   estrone-2,3-quinone + GSH → 2-hydroxyestrone-1-S-glutathione  (endoplasmic reticulum)
   Genes: GSTT2B

13600. MAR02070_EXP_6, EC 2.5.1.18
   2-hydroxyestrone-1-S-glutathione → estrone-2,3-quinone + GSH  (endoplasmic reticulum)
   Genes: GSTT2B

13601. (reversible), EC 2.5.1.18
   estrone-2,3-quinone + GSH → 2-hydroxyestrone-1-S-glutathione  (endoplasmic reticulum)
   Genes: GSTM1

13602. MAR02070_EXP_7, EC 2.5.1.18
   2-hydroxyestrone-1-S-glutathione → estrone-2,3-quinone + GSH  (endoplasmic reticulum)
   Genes: GSTM1

13603. (reversible), EC 2.5.1.18
   estrone-2,3-quinone + GSH → 2-hydroxyestrone-1-S-glutathione  (endoplasmic reticulum)
   Genes: GSTM5

13604. MAR02070_EXP_8, EC 2.5.1.18
   2-hydroxyestrone-1-S-glutathione → estrone-2,3-quinone + GSH  (endoplasmic reticulum)
   Genes: GSTM5

13605. (reversible), EC 2.5.1.18
   estrone-2,3-quinone + GSH → 2-hydroxyestrone-1-S-glutathione  (endoplasmic reticulum)
   Genes: GSTM3

13606. MAR02070_EXP_9, EC 2.5.1.18
   2-hydroxyestrone-1-S-glutathione → estrone-2,3-quinone + GSH  (endoplasmic reticulum)
   Genes: GSTM3

13607. (reversible), EC 2.5.1.18
   estrone-2,3-quinone + GSH → 2-hydroxyestrone-4-S-glutathione  (endoplasmic reticulum)
   Genes: MGST1

13608. MAR02074_EXP_1, EC 2.5.1.18
   2-hydroxyestrone-4-S-glutathione → estrone-2,3-quinone + GSH  (endoplasmic reticulum)
   Genes: MGST1

13609. (reversible), EC 2.5.1.18
   estrone-2,3-quinone + GSH → 2-hydroxyestrone-4-S-glutathione  (endoplasmic reticulum)
   Genes: MGST3

13610. MAR02074_EXP_10, EC 2.5.1.18
   2-hydroxyestrone-4-S-glutathione → estrone-2,3-quinone + GSH  (endoplasmic reticulum)
   Genes: MGST3

13611. (reversible), EC 2.5.1.18
   estrone-2,3-quinone + GSH → 2-hydroxyestrone-4-S-glutathione  (endoplasmic reticulum)
   Genes: GSTO1

13612. MAR02074_EXP_11, EC 2.5.1.18
   2-hydroxyestrone-4-S-glutathione → estrone-2,3-quinone + GSH  (endoplasmic reticulum)
   Genes: GSTO1

13613. (reversible), EC 2.5.1.18
   estrone-2,3-quinone + GSH → 2-hydroxyestrone-4-S-glutathione  (endoplasmic reticulum)
   Genes: HPGDS

13614. MAR02074_EXP_12, EC 2.5.1.18
   2-hydroxyestrone-4-S-glutathione → estrone-2,3-quinone + GSH  (endoplasmic reticulum)
   Genes: HPGDS

13615. (reversible), EC 2.5.1.18
   estrone-2,3-quinone + GSH → 2-hydroxyestrone-4-S-glutathione  (endoplasmic reticulum)
   Genes: GSTM4

13616. MAR02074_EXP_13, EC 2.5.1.18
   2-hydroxyestrone-4-S-glutathione → estrone-2,3-quinone + GSH  (endoplasmic reticulum)
   Genes: GSTM4

13617. (reversible), EC 2.5.1.18
   estrone-2,3-quinone + GSH → 2-hydroxyestrone-4-S-glutathione  (endoplasmic reticulum)
   Genes: GSTA4

13618. MAR02074_EXP_14, EC 2.5.1.18
   2-hydroxyestrone-4-S-glutathione → estrone-2,3-quinone + GSH  (endoplasmic reticulum)
   Genes: GSTA4

13619. (reversible), EC 2.5.1.18
   estrone-2,3-quinone + GSH → 2-hydroxyestrone-4-S-glutathione  (endoplasmic reticulum)
   Genes: GSTA3

13620. MAR02074_EXP_15, EC 2.5.1.18
   2-hydroxyestrone-4-S-glutathione → estrone-2,3-quinone + GSH  (endoplasmic reticulum)
   Genes: GSTA3

13621. (reversible), EC 2.5.1.18
   estrone-2,3-quinone + GSH → 2-hydroxyestrone-4-S-glutathione  (endoplasmic reticulum)
   Genes: GSTA5

13622. MAR02074_EXP_16, EC 2.5.1.18
   2-hydroxyestrone-4-S-glutathione → estrone-2,3-quinone + GSH  (endoplasmic reticulum)
   Genes: GSTA5

13623. (reversible), EC 2.5.1.18
   estrone-2,3-quinone + GSH → 2-hydroxyestrone-4-S-glutathione  (endoplasmic reticulum)
   Genes: GSTK1

13624. MAR02074_EXP_17, EC 2.5.1.18
   2-hydroxyestrone-4-S-glutathione → estrone-2,3-quinone + GSH  (endoplasmic reticulum)
   Genes: GSTK1

13625. (reversible), EC 2.5.1.18
   estrone-2,3-quinone + GSH → 2-hydroxyestrone-4-S-glutathione  (endoplasmic reticulum)
   Genes: GSTM2

13626. MAR02074_EXP_18, EC 2.5.1.18
   2-hydroxyestrone-4-S-glutathione → estrone-2,3-quinone + GSH  (endoplasmic reticulum)
   Genes: GSTM2

13627. (reversible), EC 2.5.1.18
   estrone-2,3-quinone + GSH → 2-hydroxyestrone-4-S-glutathione  (endoplasmic reticulum)
   Genes: GSTA1

13628. MAR02074_EXP_19, EC 2.5.1.18
   2-hydroxyestrone-4-S-glutathione → estrone-2,3-quinone + GSH  (endoplasmic reticulum)
   Genes: GSTA1

13629. (reversible), EC 2.5.1.18
   estrone-2,3-quinone + GSH → 2-hydroxyestrone-4-S-glutathione  (endoplasmic reticulum)
   Genes: GSTO2

13630. MAR02074_EXP_2, EC 2.5.1.18
   2-hydroxyestrone-4-S-glutathione → estrone-2,3-quinone + GSH  (endoplasmic reticulum)
   Genes: GSTO2

13631. (reversible), EC 2.5.1.18
   estrone-2,3-quinone + GSH → 2-hydroxyestrone-4-S-glutathione  (endoplasmic reticulum)
   Genes: GSTA2

13632. MAR02074_EXP_20, EC 2.5.1.18
   2-hydroxyestrone-4-S-glutathione → estrone-2,3-quinone + GSH  (endoplasmic reticulum)
   Genes: GSTA2

13633. (reversible), EC 2.5.1.18
   estrone-2,3-quinone + GSH → 2-hydroxyestrone-4-S-glutathione  (endoplasmic reticulum)
   Genes: GSTP1

13634. MAR02074_EXP_3, EC 2.5.1.18
   2-hydroxyestrone-4-S-glutathione → estrone-2,3-quinone + GSH  (endoplasmic reticulum)
   Genes: GSTP1

13635. (reversible), EC 2.5.1.18
   estrone-2,3-quinone + GSH → 2-hydroxyestrone-4-S-glutathione  (endoplasmic reticulum)
   Genes: MGST2

13636. MAR02074_EXP_4, EC 2.5.1.18
   2-hydroxyestrone-4-S-glutathione → estrone-2,3-quinone + GSH  (endoplasmic reticulum)
   Genes: MGST2

13637. (reversible), EC 2.5.1.18
   estrone-2,3-quinone + GSH → 2-hydroxyestrone-4-S-glutathione  (endoplasmic reticulum)
   Genes: GSTZ1

13638. MAR02074_EXP_5, EC 2.5.1.18
   2-hydroxyestrone-4-S-glutathione → estrone-2,3-quinone + GSH  (endoplasmic reticulum)
   Genes: GSTZ1

13639. (reversible), EC 2.5.1.18
   estrone-2,3-quinone + GSH → 2-hydroxyestrone-4-S-glutathione  (endoplasmic reticulum)
   Genes: GSTT2B

13640. MAR02074_EXP_6, EC 2.5.1.18
   2-hydroxyestrone-4-S-glutathione → estrone-2,3-quinone + GSH  (endoplasmic reticulum)
   Genes: GSTT2B

13641. (reversible), EC 2.5.1.18
   estrone-2,3-quinone + GSH → 2-hydroxyestrone-4-S-glutathione  (endoplasmic reticulum)
   Genes: GSTM1

13642. MAR02074_EXP_7, EC 2.5.1.18
   2-hydroxyestrone-4-S-glutathione → estrone-2,3-quinone + GSH  (endoplasmic reticulum)
   Genes: GSTM1

13643. (reversible), EC 2.5.1.18
   estrone-2,3-quinone + GSH → 2-hydroxyestrone-4-S-glutathione  (endoplasmic reticulum)
   Genes: GSTM5

13644. MAR02074_EXP_8, EC 2.5.1.18
   2-hydroxyestrone-4-S-glutathione → estrone-2,3-quinone + GSH  (endoplasmic reticulum)
   Genes: GSTM5

13645. (reversible), EC 2.5.1.18
   estrone-2,3-quinone + GSH → 2-hydroxyestrone-4-S-glutathione  (endoplasmic reticulum)
   Genes: GSTM3

13646. MAR02074_EXP_9, EC 2.5.1.18
   2-hydroxyestrone-4-S-glutathione → estrone-2,3-quinone + GSH  (endoplasmic reticulum)
   Genes: GSTM3

13647. (reversible), EC 2.5.1.18
   estrone-3,4-quinone + GSH → 4-hydroxyestrone-2-S-glutathione  (endoplasmic reticulum)
   Genes: MGST1

13648. MAR02085_EXP_1, EC 2.5.1.18
   4-hydroxyestrone-2-S-glutathione → estrone-3,4-quinone + GSH  (endoplasmic reticulum)
   Genes: MGST1

13649. (reversible), EC 2.5.1.18
   estrone-3,4-quinone + GSH → 4-hydroxyestrone-2-S-glutathione  (endoplasmic reticulum)
   Genes: MGST3

13650. MAR02085_EXP_10, EC 2.5.1.18
   4-hydroxyestrone-2-S-glutathione → estrone-3,4-quinone + GSH  (endoplasmic reticulum)
   Genes: MGST3

13651. (reversible), EC 2.5.1.18
   estrone-3,4-quinone + GSH → 4-hydroxyestrone-2-S-glutathione  (endoplasmic reticulum)
   Genes: GSTO1

13652. MAR02085_EXP_11, EC 2.5.1.18
   4-hydroxyestrone-2-S-glutathione → estrone-3,4-quinone + GSH  (endoplasmic reticulum)
   Genes: GSTO1

13653. (reversible), EC 2.5.1.18
   estrone-3,4-quinone + GSH → 4-hydroxyestrone-2-S-glutathione  (endoplasmic reticulum)
   Genes: HPGDS

13654. MAR02085_EXP_12, EC 2.5.1.18
   4-hydroxyestrone-2-S-glutathione → estrone-3,4-quinone + GSH  (endoplasmic reticulum)
   Genes: HPGDS

13655. (reversible), EC 2.5.1.18
   estrone-3,4-quinone + GSH → 4-hydroxyestrone-2-S-glutathione  (endoplasmic reticulum)
   Genes: GSTM4

13656. MAR02085_EXP_13, EC 2.5.1.18
   4-hydroxyestrone-2-S-glutathione → estrone-3,4-quinone + GSH  (endoplasmic reticulum)
   Genes: GSTM4

13657. (reversible), EC 2.5.1.18
   estrone-3,4-quinone + GSH → 4-hydroxyestrone-2-S-glutathione  (endoplasmic reticulum)
   Genes: GSTA4

13658. MAR02085_EXP_14, EC 2.5.1.18
   4-hydroxyestrone-2-S-glutathione → estrone-3,4-quinone + GSH  (endoplasmic reticulum)
   Genes: GSTA4

13659. (reversible), EC 2.5.1.18
   estrone-3,4-quinone + GSH → 4-hydroxyestrone-2-S-glutathione  (endoplasmic reticulum)
   Genes: GSTA3

13660. MAR02085_EXP_15, EC 2.5.1.18
   4-hydroxyestrone-2-S-glutathione → estrone-3,4-quinone + GSH  (endoplasmic reticulum)
   Genes: GSTA3

13661. (reversible), EC 2.5.1.18
   estrone-3,4-quinone + GSH → 4-hydroxyestrone-2-S-glutathione  (endoplasmic reticulum)
   Genes: GSTA5

13662. MAR02085_EXP_16, EC 2.5.1.18
   4-hydroxyestrone-2-S-glutathione → estrone-3,4-quinone + GSH  (endoplasmic reticulum)
   Genes: GSTA5

13663. (reversible), EC 2.5.1.18
   estrone-3,4-quinone + GSH → 4-hydroxyestrone-2-S-glutathione  (endoplasmic reticulum)
   Genes: GSTK1

13664. MAR02085_EXP_17, EC 2.5.1.18
   4-hydroxyestrone-2-S-glutathione → estrone-3,4-quinone + GSH  (endoplasmic reticulum)
   Genes: GSTK1

13665. (reversible), EC 2.5.1.18
   estrone-3,4-quinone + GSH → 4-hydroxyestrone-2-S-glutathione  (endoplasmic reticulum)
   Genes: GSTM2

13666. MAR02085_EXP_18, EC 2.5.1.18
   4-hydroxyestrone-2-S-glutathione → estrone-3,4-quinone + GSH  (endoplasmic reticulum)
   Genes: GSTM2

13667. (reversible), EC 2.5.1.18
   estrone-3,4-quinone + GSH → 4-hydroxyestrone-2-S-glutathione  (endoplasmic reticulum)
   Genes: GSTA1

13668. MAR02085_EXP_19, EC 2.5.1.18
   4-hydroxyestrone-2-S-glutathione → estrone-3,4-quinone + GSH  (endoplasmic reticulum)
   Genes: GSTA1

13669. (reversible), EC 2.5.1.18
   estrone-3,4-quinone + GSH → 4-hydroxyestrone-2-S-glutathione  (endoplasmic reticulum)
   Genes: GSTO2

13670. MAR02085_EXP_2, EC 2.5.1.18
   4-hydroxyestrone-2-S-glutathione → estrone-3,4-quinone + GSH  (endoplasmic reticulum)
   Genes: GSTO2

13671. (reversible), EC 2.5.1.18
   estrone-3,4-quinone + GSH → 4-hydroxyestrone-2-S-glutathione  (endoplasmic reticulum)
   Genes: GSTA2

13672. MAR02085_EXP_20, EC 2.5.1.18
   4-hydroxyestrone-2-S-glutathione → estrone-3,4-quinone + GSH  (endoplasmic reticulum)
   Genes: GSTA2

13673. (reversible), EC 2.5.1.18
   estrone-3,4-quinone + GSH → 4-hydroxyestrone-2-S-glutathione  (endoplasmic reticulum)
   Genes: GSTP1

13674. MAR02085_EXP_3, EC 2.5.1.18
   4-hydroxyestrone-2-S-glutathione → estrone-3,4-quinone + GSH  (endoplasmic reticulum)
   Genes: GSTP1

13675. (reversible), EC 2.5.1.18
   estrone-3,4-quinone + GSH → 4-hydroxyestrone-2-S-glutathione  (endoplasmic reticulum)
   Genes: MGST2

13676. MAR02085_EXP_4, EC 2.5.1.18
   4-hydroxyestrone-2-S-glutathione → estrone-3,4-quinone + GSH  (endoplasmic reticulum)
   Genes: MGST2

13677. (reversible), EC 2.5.1.18
   estrone-3,4-quinone + GSH → 4-hydroxyestrone-2-S-glutathione  (endoplasmic reticulum)
   Genes: GSTZ1

13678. MAR02085_EXP_5, EC 2.5.1.18
   4-hydroxyestrone-2-S-glutathione → estrone-3,4-quinone + GSH  (endoplasmic reticulum)
   Genes: GSTZ1

13679. (reversible), EC 2.5.1.18
   estrone-3,4-quinone + GSH → 4-hydroxyestrone-2-S-glutathione  (endoplasmic reticulum)
   Genes: GSTT2B

13680. MAR02085_EXP_6, EC 2.5.1.18
   4-hydroxyestrone-2-S-glutathione → estrone-3,4-quinone + GSH  (endoplasmic reticulum)
   Genes: GSTT2B

13681. (reversible), EC 2.5.1.18
   estrone-3,4-quinone + GSH → 4-hydroxyestrone-2-S-glutathione  (endoplasmic reticulum)
   Genes: GSTM1

13682. MAR02085_EXP_7, EC 2.5.1.18
   4-hydroxyestrone-2-S-glutathione → estrone-3,4-quinone + GSH  (endoplasmic reticulum)
   Genes: GSTM1

13683. (reversible), EC 2.5.1.18
   estrone-3,4-quinone + GSH → 4-hydroxyestrone-2-S-glutathione  (endoplasmic reticulum)
   Genes: GSTM5

13684. MAR02085_EXP_8, EC 2.5.1.18
   4-hydroxyestrone-2-S-glutathione → estrone-3,4-quinone + GSH  (endoplasmic reticulum)
   Genes: GSTM5

13685. (reversible), EC 2.5.1.18
   estrone-3,4-quinone + GSH → 4-hydroxyestrone-2-S-glutathione  (endoplasmic reticulum)
   Genes: GSTM3

13686. MAR02085_EXP_9, EC 2.5.1.18
   4-hydroxyestrone-2-S-glutathione → estrone-3,4-quinone + GSH  (endoplasmic reticulum)
   Genes: GSTM3

13687. MAR02097_EXP_1, EC 2.5.1.18
   17beta-estradiol-3,4-quinone + GSH → 4-hydroxy-17beta-estradiol-2-S-glutathione  (endoplasmic reticulum)
   Genes: MGST1

13688. (reversible), EC 2.5.1.18
   4-hydroxy-17beta-estradiol-2-S-glutathione → 17beta-estradiol-3,4-quinone + GSH  (endoplasmic reticulum)
   Genes: MGST1

13689. MAR02097_EXP_10, EC 2.5.1.18
   17beta-estradiol-3,4-quinone + GSH → 4-hydroxy-17beta-estradiol-2-S-glutathione  (endoplasmic reticulum)
   Genes: MGST3

13690. (reversible), EC 2.5.1.18
   4-hydroxy-17beta-estradiol-2-S-glutathione → 17beta-estradiol-3,4-quinone + GSH  (endoplasmic reticulum)
   Genes: MGST3

13691. MAR02097_EXP_11, EC 2.5.1.18
   17beta-estradiol-3,4-quinone + GSH → 4-hydroxy-17beta-estradiol-2-S-glutathione  (endoplasmic reticulum)
   Genes: GSTO1

13692. (reversible), EC 2.5.1.18
   4-hydroxy-17beta-estradiol-2-S-glutathione → 17beta-estradiol-3,4-quinone + GSH  (endoplasmic reticulum)
   Genes: GSTO1

13693. MAR02097_EXP_12, EC 2.5.1.18
   17beta-estradiol-3,4-quinone + GSH → 4-hydroxy-17beta-estradiol-2-S-glutathione  (endoplasmic reticulum)
   Genes: HPGDS

13694. (reversible), EC 2.5.1.18
   4-hydroxy-17beta-estradiol-2-S-glutathione → 17beta-estradiol-3,4-quinone + GSH  (endoplasmic reticulum)
   Genes: HPGDS

13695. MAR02097_EXP_13, EC 2.5.1.18
   17beta-estradiol-3,4-quinone + GSH → 4-hydroxy-17beta-estradiol-2-S-glutathione  (endoplasmic reticulum)
   Genes: GSTM4

13696. (reversible), EC 2.5.1.18
   4-hydroxy-17beta-estradiol-2-S-glutathione → 17beta-estradiol-3,4-quinone + GSH  (endoplasmic reticulum)
   Genes: GSTM4

13697. MAR02097_EXP_14, EC 2.5.1.18
   17beta-estradiol-3,4-quinone + GSH → 4-hydroxy-17beta-estradiol-2-S-glutathione  (endoplasmic reticulum)
   Genes: GSTA4

13698. (reversible), EC 2.5.1.18
   4-hydroxy-17beta-estradiol-2-S-glutathione → 17beta-estradiol-3,4-quinone + GSH  (endoplasmic reticulum)
   Genes: GSTA4

13699. MAR02097_EXP_15, EC 2.5.1.18
   17beta-estradiol-3,4-quinone + GSH → 4-hydroxy-17beta-estradiol-2-S-glutathione  (endoplasmic reticulum)
   Genes: GSTA3

13700. (reversible), EC 2.5.1.18
   4-hydroxy-17beta-estradiol-2-S-glutathione → 17beta-estradiol-3,4-quinone + GSH  (endoplasmic reticulum)
   Genes: GSTA3

13701. MAR02097_EXP_16, EC 2.5.1.18
   17beta-estradiol-3,4-quinone + GSH → 4-hydroxy-17beta-estradiol-2-S-glutathione  (endoplasmic reticulum)
   Genes: GSTA5

13702. (reversible), EC 2.5.1.18
   4-hydroxy-17beta-estradiol-2-S-glutathione → 17beta-estradiol-3,4-quinone + GSH  (endoplasmic reticulum)
   Genes: GSTA5

13703. MAR02097_EXP_17, EC 2.5.1.18
   17beta-estradiol-3,4-quinone + GSH → 4-hydroxy-17beta-estradiol-2-S-glutathione  (endoplasmic reticulum)
   Genes: GSTK1

13704. (reversible), EC 2.5.1.18
   4-hydroxy-17beta-estradiol-2-S-glutathione → 17beta-estradiol-3,4-quinone + GSH  (endoplasmic reticulum)
   Genes: GSTK1

13705. MAR02097_EXP_18, EC 2.5.1.18
   17beta-estradiol-3,4-quinone + GSH → 4-hydroxy-17beta-estradiol-2-S-glutathione  (endoplasmic reticulum)
   Genes: GSTM2

13706. (reversible), EC 2.5.1.18
   4-hydroxy-17beta-estradiol-2-S-glutathione → 17beta-estradiol-3,4-quinone + GSH  (endoplasmic reticulum)
   Genes: GSTM2

13707. MAR02097_EXP_19, EC 2.5.1.18
   17beta-estradiol-3,4-quinone + GSH → 4-hydroxy-17beta-estradiol-2-S-glutathione  (endoplasmic reticulum)
   Genes: GSTA1

13708. (reversible), EC 2.5.1.18
   4-hydroxy-17beta-estradiol-2-S-glutathione → 17beta-estradiol-3,4-quinone + GSH  (endoplasmic reticulum)
   Genes: GSTA1

13709. MAR02097_EXP_2, EC 2.5.1.18
   17beta-estradiol-3,4-quinone + GSH → 4-hydroxy-17beta-estradiol-2-S-glutathione  (endoplasmic reticulum)
   Genes: GSTO2

13710. (reversible), EC 2.5.1.18
   4-hydroxy-17beta-estradiol-2-S-glutathione → 17beta-estradiol-3,4-quinone + GSH  (endoplasmic reticulum)
   Genes: GSTO2

13711. MAR02097_EXP_20, EC 2.5.1.18
   17beta-estradiol-3,4-quinone + GSH → 4-hydroxy-17beta-estradiol-2-S-glutathione  (endoplasmic reticulum)
   Genes: GSTA2

13712. (reversible), EC 2.5.1.18
   4-hydroxy-17beta-estradiol-2-S-glutathione → 17beta-estradiol-3,4-quinone + GSH  (endoplasmic reticulum)
   Genes: GSTA2

13713. MAR02097_EXP_3, EC 2.5.1.18
   17beta-estradiol-3,4-quinone + GSH → 4-hydroxy-17beta-estradiol-2-S-glutathione  (endoplasmic reticulum)
   Genes: GSTP1

13714. (reversible), EC 2.5.1.18
   4-hydroxy-17beta-estradiol-2-S-glutathione → 17beta-estradiol-3,4-quinone + GSH  (endoplasmic reticulum)
   Genes: GSTP1

13715. MAR02097_EXP_4, EC 2.5.1.18
   17beta-estradiol-3,4-quinone + GSH → 4-hydroxy-17beta-estradiol-2-S-glutathione  (endoplasmic reticulum)
   Genes: MGST2

13716. (reversible), EC 2.5.1.18
   4-hydroxy-17beta-estradiol-2-S-glutathione → 17beta-estradiol-3,4-quinone + GSH  (endoplasmic reticulum)
   Genes: MGST2

13717. MAR02097_EXP_5, EC 2.5.1.18
   17beta-estradiol-3,4-quinone + GSH → 4-hydroxy-17beta-estradiol-2-S-glutathione  (endoplasmic reticulum)
   Genes: GSTZ1

13718. (reversible), EC 2.5.1.18
   4-hydroxy-17beta-estradiol-2-S-glutathione → 17beta-estradiol-3,4-quinone + GSH  (endoplasmic reticulum)
   Genes: GSTZ1

13719. MAR02097_EXP_6, EC 2.5.1.18
   17beta-estradiol-3,4-quinone + GSH → 4-hydroxy-17beta-estradiol-2-S-glutathione  (endoplasmic reticulum)
   Genes: GSTT2B

13720. (reversible), EC 2.5.1.18
   4-hydroxy-17beta-estradiol-2-S-glutathione → 17beta-estradiol-3,4-quinone + GSH  (endoplasmic reticulum)
   Genes: GSTT2B

13721. MAR02097_EXP_7, EC 2.5.1.18
   17beta-estradiol-3,4-quinone + GSH → 4-hydroxy-17beta-estradiol-2-S-glutathione  (endoplasmic reticulum)
   Genes: GSTM1

13722. (reversible), EC 2.5.1.18
   4-hydroxy-17beta-estradiol-2-S-glutathione → 17beta-estradiol-3,4-quinone + GSH  (endoplasmic reticulum)
   Genes: GSTM1

13723. MAR02097_EXP_8, EC 2.5.1.18
   17beta-estradiol-3,4-quinone + GSH → 4-hydroxy-17beta-estradiol-2-S-glutathione  (endoplasmic reticulum)
   Genes: GSTM5

13724. (reversible), EC 2.5.1.18
   4-hydroxy-17beta-estradiol-2-S-glutathione → 17beta-estradiol-3,4-quinone + GSH  (endoplasmic reticulum)
   Genes: GSTM5

13725. MAR02097_EXP_9, EC 2.5.1.18
   17beta-estradiol-3,4-quinone + GSH → 4-hydroxy-17beta-estradiol-2-S-glutathione  (endoplasmic reticulum)
   Genes: GSTM3

13726. (reversible), EC 2.5.1.18
   4-hydroxy-17beta-estradiol-2-S-glutathione → 17beta-estradiol-3,4-quinone + GSH  (endoplasmic reticulum)
   Genes: GSTM3

13727. MAR02108_EXP_1, EC 2.5.1.18
   17beta-estradiol-2,3-quinone + GSH → 2-hydroxy-17beta-estradiol-4-S-glutathione  (endoplasmic reticulum)
   Genes: MGST1

13728. (reversible), EC 2.5.1.18
   2-hydroxy-17beta-estradiol-4-S-glutathione → 17beta-estradiol-2,3-quinone + GSH  (endoplasmic reticulum)
   Genes: MGST1

13729. MAR02108_EXP_10, EC 2.5.1.18
   17beta-estradiol-2,3-quinone + GSH → 2-hydroxy-17beta-estradiol-4-S-glutathione  (endoplasmic reticulum)
   Genes: MGST3

13730. (reversible), EC 2.5.1.18
   2-hydroxy-17beta-estradiol-4-S-glutathione → 17beta-estradiol-2,3-quinone + GSH  (endoplasmic reticulum)
   Genes: MGST3

13731. MAR02108_EXP_11, EC 2.5.1.18
   17beta-estradiol-2,3-quinone + GSH → 2-hydroxy-17beta-estradiol-4-S-glutathione  (endoplasmic reticulum)
   Genes: GSTO1

13732. (reversible), EC 2.5.1.18
   2-hydroxy-17beta-estradiol-4-S-glutathione → 17beta-estradiol-2,3-quinone + GSH  (endoplasmic reticulum)
   Genes: GSTO1

13733. MAR02108_EXP_12, EC 2.5.1.18
   17beta-estradiol-2,3-quinone + GSH → 2-hydroxy-17beta-estradiol-4-S-glutathione  (endoplasmic reticulum)
   Genes: HPGDS

13734. (reversible), EC 2.5.1.18
   2-hydroxy-17beta-estradiol-4-S-glutathione → 17beta-estradiol-2,3-quinone + GSH  (endoplasmic reticulum)
   Genes: HPGDS

13735. MAR02108_EXP_13, EC 2.5.1.18
   17beta-estradiol-2,3-quinone + GSH → 2-hydroxy-17beta-estradiol-4-S-glutathione  (endoplasmic reticulum)
   Genes: GSTM4

13736. (reversible), EC 2.5.1.18
   2-hydroxy-17beta-estradiol-4-S-glutathione → 17beta-estradiol-2,3-quinone + GSH  (endoplasmic reticulum)
   Genes: GSTM4

13737. MAR02108_EXP_14, EC 2.5.1.18
   17beta-estradiol-2,3-quinone + GSH → 2-hydroxy-17beta-estradiol-4-S-glutathione  (endoplasmic reticulum)
   Genes: GSTA4

13738. (reversible), EC 2.5.1.18
   2-hydroxy-17beta-estradiol-4-S-glutathione → 17beta-estradiol-2,3-quinone + GSH  (endoplasmic reticulum)
   Genes: GSTA4

13739. MAR02108_EXP_15, EC 2.5.1.18
   17beta-estradiol-2,3-quinone + GSH → 2-hydroxy-17beta-estradiol-4-S-glutathione  (endoplasmic reticulum)
   Genes: GSTA3

13740. (reversible), EC 2.5.1.18
   2-hydroxy-17beta-estradiol-4-S-glutathione → 17beta-estradiol-2,3-quinone + GSH  (endoplasmic reticulum)
   Genes: GSTA3

13741. MAR02108_EXP_16, EC 2.5.1.18
   17beta-estradiol-2,3-quinone + GSH → 2-hydroxy-17beta-estradiol-4-S-glutathione  (endoplasmic reticulum)
   Genes: GSTA5

13742. (reversible), EC 2.5.1.18
   2-hydroxy-17beta-estradiol-4-S-glutathione → 17beta-estradiol-2,3-quinone + GSH  (endoplasmic reticulum)
   Genes: GSTA5

13743. MAR02108_EXP_17, EC 2.5.1.18
   17beta-estradiol-2,3-quinone + GSH → 2-hydroxy-17beta-estradiol-4-S-glutathione  (endoplasmic reticulum)
   Genes: GSTK1

13744. (reversible), EC 2.5.1.18
   2-hydroxy-17beta-estradiol-4-S-glutathione → 17beta-estradiol-2,3-quinone + GSH  (endoplasmic reticulum)
   Genes: GSTK1

13745. MAR02108_EXP_18, EC 2.5.1.18
   17beta-estradiol-2,3-quinone + GSH → 2-hydroxy-17beta-estradiol-4-S-glutathione  (endoplasmic reticulum)
   Genes: GSTM2

13746. (reversible), EC 2.5.1.18
   2-hydroxy-17beta-estradiol-4-S-glutathione → 17beta-estradiol-2,3-quinone + GSH  (endoplasmic reticulum)
   Genes: GSTM2

13747. MAR02108_EXP_19, EC 2.5.1.18
   17beta-estradiol-2,3-quinone + GSH → 2-hydroxy-17beta-estradiol-4-S-glutathione  (endoplasmic reticulum)
   Genes: GSTA1

13748. (reversible), EC 2.5.1.18
   2-hydroxy-17beta-estradiol-4-S-glutathione → 17beta-estradiol-2,3-quinone + GSH  (endoplasmic reticulum)
   Genes: GSTA1

13749. MAR02108_EXP_2, EC 2.5.1.18
   17beta-estradiol-2,3-quinone + GSH → 2-hydroxy-17beta-estradiol-4-S-glutathione  (endoplasmic reticulum)
   Genes: GSTO2

13750. (reversible), EC 2.5.1.18
   2-hydroxy-17beta-estradiol-4-S-glutathione → 17beta-estradiol-2,3-quinone + GSH  (endoplasmic reticulum)
   Genes: GSTO2

13751. MAR02108_EXP_20, EC 2.5.1.18
   17beta-estradiol-2,3-quinone + GSH → 2-hydroxy-17beta-estradiol-4-S-glutathione  (endoplasmic reticulum)
   Genes: GSTA2

13752. (reversible), EC 2.5.1.18
   2-hydroxy-17beta-estradiol-4-S-glutathione → 17beta-estradiol-2,3-quinone + GSH  (endoplasmic reticulum)
   Genes: GSTA2

13753. MAR02108_EXP_3, EC 2.5.1.18
   17beta-estradiol-2,3-quinone + GSH → 2-hydroxy-17beta-estradiol-4-S-glutathione  (endoplasmic reticulum)
   Genes: GSTP1

13754. (reversible), EC 2.5.1.18
   2-hydroxy-17beta-estradiol-4-S-glutathione → 17beta-estradiol-2,3-quinone + GSH  (endoplasmic reticulum)
   Genes: GSTP1

13755. MAR02108_EXP_4, EC 2.5.1.18
   17beta-estradiol-2,3-quinone + GSH → 2-hydroxy-17beta-estradiol-4-S-glutathione  (endoplasmic reticulum)
   Genes: MGST2

13756. (reversible), EC 2.5.1.18
   2-hydroxy-17beta-estradiol-4-S-glutathione → 17beta-estradiol-2,3-quinone + GSH  (endoplasmic reticulum)
   Genes: MGST2

13757. MAR02108_EXP_5, EC 2.5.1.18
   17beta-estradiol-2,3-quinone + GSH → 2-hydroxy-17beta-estradiol-4-S-glutathione  (endoplasmic reticulum)
   Genes: GSTZ1

13758. (reversible), EC 2.5.1.18
   2-hydroxy-17beta-estradiol-4-S-glutathione → 17beta-estradiol-2,3-quinone + GSH  (endoplasmic reticulum)
   Genes: GSTZ1